blankName (saracardoso/Metabolic_Models): Carnitine shuttle (mitochondrial)
Organism: Homo sapiens
112 reactions and 8 genes.

- CoA + O-butanoylcarnitine <=> butyryl-CoA + L-carnitine in the mitochondria. MAR00161 (EC 2.3.1.7), encoded by CRAT or CPT2. PMID 12133002, 4475632, 5810070.
- L-carnitine [cytosol] + O-butanoylcarnitine [mitochondria] <=> L-carnitine [mitochondria] + O-butanoylcarnitine [cytosol]. MAR00160, encoded by SLC25A20. PMID 14598172, 18406340, 6361812, 8132483, 1735445, 1988962, 2351134, 2355017, 7892212.
- L-carnitine [mitochondria] + L-octanoylcarnitine [cytosol] <=> L-carnitine [cytosol] + L-octanoylcarnitine [mitochondria]. MAR00162, encoded by SLC25A20. PMID 14598172, 18406340, 6361812, 8132483, 1735445, 1988962, 2351134, 2355017, 7892212.
- L-carnitine [cytosol] + O-propanoylcarnitine [mitochondria] <=> L-carnitine [mitochondria] + O-propanoylcarnitine [cytosol]. MAR02596, encoded by SLC25A20 or SLC25A29. PMID 14598172, 18406340, 6361812, 8132483, 1735445, 1988962, 2351134, 2355017, 7892212.
- CoA + L-octanoylcarnitine <=> L-carnitine + octanoyl-CoA in the mitochondria. MAR00163 (EC 2.3.1.137), encoded by CROT. PMID 1735445, 1988962, 2355017, 6361812, 7892212. KEGG R03779; MetaNetX MNXR108416, MNXR96425.
- L-carnitine [mitochondria] + O-acetylcarnitine [cytosol] => L-carnitine [cytosol] + O-acetylcarnitine [mitochondria]. MAR02592, encoded by SLC25A20 or SLC25A29. PMID 14598172, 18406340, 6361812, 8132483, 1735445, 1988962, 2351134, 2355017, 7892212. MetaNetX MNXR96898.
- dodecanoylcarnitine [mitochondria] + L-carnitine [cytosol] <=> dodecanoylcarnitine [cytosol] + L-carnitine [mitochondria]. MAR02603, encoded by SLC22A9 or SLC22A1 or SLC25A20 or SLC25A29 or SLC22A4.
- CoA + O-acetylcarnitine <=> acetyl-CoA + L-carnitine in the mitochondria. MAR02593 (EC 2.3.1.7), encoded by CRAT or CPT2. PMID 14598172, 2351134, 6361812, 8132483. KEGG R02396; MetaNetX MNXR96926.
- CoA + O-propanoylcarnitine <=> L-carnitine + propanoyl-CoA in the mitochondria. MAR02598 (EC 2.3.1.7), encoded by CRAT or CPT2. PMID 12133002, 4475632, 5810070. MetaNetX MNXR96409.
- L-carnitine [mitochondria] + malonyl-carnitin [cytosol] => L-carnitine [cytosol] + malonyl-carnitin [mitochondria]. MAR02600, encoded by SLC22A9 or SLC22A1 or SLC25A20 or SLC25A29 or SLC22A4. PMID 14598172, 18406340, 6361812, 8132483, 1735445, 1988962, 2351134, 2355017, 7892212.
- L-carnitine [cytosol] + tridecanoylcarnitine [mitochondria] <=> L-carnitine [mitochondria] + tridecanoylcarnitine [cytosol]. MAR02606, encoded by SLC22A9 or SLC22A1 or SLC25A20 or SLC25A29 or SLC22A4.
- CoA + malonyl-carnitin <=> L-carnitine + malonyl-CoA in the mitochondria. MAR02601 (EC 2.3.1.7), encoded by CRAT or CPT2. PMID 1735445, 1988962, 2355017, 6361812, 7892212. KEGG R01923; MetaNetX MNXR105343, MNXR107232.
- CoA + dodecanoylcarnitine <=> lauroyl-CoA + L-carnitine in the mitochondria. MAR02604 (EC 2.3.1.7), encoded by CRAT or CPT2.
- CoA + tridecanoylcarnitine <=> L-carnitine + tridecanoyl-CoA in the mitochondria. MAR02607 (EC 2.3.1.7), encoded by CRAT or CPT2.
- L-carnitine [cytosol] + tetradecanoylcarnitine [mitochondria] <=> L-carnitine [mitochondria] + tetradecanoylcarnitine [cytosol]. MAR02609, encoded by SLC22A9 or SLC22A1 or SLC25A20 or SLC25A29 or SLC22A4.
- CoA + tetradecanoylcarnitine <=> L-carnitine + myristoyl-CoA in the mitochondria. MAR02610 (EC 2.3.1.7), encoded by CRAT or CPT2.
- L-carnitine [cytosol] + tetradecenoylcarnitine(5) [mitochondria] <=> L-carnitine [mitochondria] + tetradecenoylcarnitine(5) [cytosol]. MAR02612, encoded by SLC22A9 or SLC22A1 or SLC25A20 or SLC25A29 or SLC22A4.
- (9E)-tetradecenoyl-CoA + L-carnitine <=> CoA + tetradecenoylcarnitine(5) in the mitochondria. MAR02613 (EC 2.3.1.7), encoded by CRAT or CPT2.
- L-carnitine [cytosol] + tetradecenoylcarnitine(7) [mitochondria] <=> L-carnitine [mitochondria] + tetradecenoylcarnitine(7) [cytosol]. MAR02616, encoded by SLC22A9 or SLC22A1 or SLC25A20 or SLC25A29 or SLC22A4.
- (7Z)-tetradecenoyl-CoA + L-carnitine <=> CoA + tetradecenoylcarnitine(7) in the mitochondria. MAR02618 (EC 2.3.1.7), encoded by CRAT or CPT2.
- L-carnitine [cytosol] + tetradecenoylcarnitine(9) [mitochondria] <=> L-carnitine [mitochondria] + tetradecenoylcarnitine(9) [cytosol]. MAR02621, encoded by SLC22A9 or SLC22A1 or SLC25A20 or SLC25A29 or SLC22A4.
- 5-tetradecenoyl-CoA + L-carnitine <=> CoA + tetradecenoylcarnitine(9) in the mitochondria. MAR02622 (EC 2.3.1.7), encoded by CRAT or CPT2.
- CoA + pentadecanoylcarnitine <=> L-carnitine + pentadecanoyl-CoA in the mitochondria. MAR02625 (EC 2.3.1.7), encoded by CRAT or CPT2.
- CoA + L-palmitoylcarnitine <=> L-carnitine + palmitoyl-CoA in the mitochondria. MAR02630 (EC 2.3.1.7), encoded by CRAT or CPT2. PMID 1735445, 1988962, 2355017, 6361812, 7892212, 7711730. KEGG R01923; MetaNetX MNXR107232, MNXR96384.
- 7-hexadecenoyl-CoA + L-carnitine <=> CoA + hexadecenoylcarnitine(9) in the mitochondria. MAR02635 (EC 2.3.1.7), encoded by CRAT or CPT2.
- hexadecenoylcarnitine(9) [mitochondria] + L-carnitine [cytosol] => hexadecenoylcarnitine(9) [cytosol] + L-carnitine [mitochondria]. MAR02634, encoded by SLC22A9 or SLC22A1 or SLC25A20 or SLC25A29 or SLC22A4. Closed in the default model.
- CoA + palmitoleoyl-carnitine <=> L-carnitine + palmitoleoyl-CoA in the mitochondria. MAR02640 (EC 2.3.1.7), encoded by CRAT or CPT2. PMID 1735445, 1988962, 2355017, 6361812, 7892212. KEGG R01923; MetaNetX MNXR107232.
- CoA + heptadecanoylcarnitine <=> heptadecanoyl-CoA + L-carnitine in the mitochondria. MAR02646 (EC 2.3.1.7), encoded by CRAT or CPT2.
- heptadecenoylcarnitine(7) [mitochondria] + L-carnitine [cytosol] <=> heptadecenoylcarnitine(7) [cytosol] + L-carnitine [mitochondria]. MAR02649, encoded by SLC22A9 or SLC22A1 or SLC25A20 or SLC25A29 or SLC22A4.
- (10Z)-heptadecenoyl-CoA + L-carnitine <=> CoA + heptadecenoylcarnitine(7) in the mitochondria. MAR02650 (EC 2.3.1.7), encoded by CRAT or CPT2.
- heptadecenoylcarnitine(8) [mitochondria] + L-carnitine [cytosol] <=> heptadecenoylcarnitine(8) [cytosol] + L-carnitine [mitochondria]. MAR02652, encoded by SLC22A9 or SLC22A1 or SLC25A20 or SLC25A29 or SLC22A4.
- 9-heptadecenoyl-CoA + L-carnitine <=> CoA + heptadecenoylcarnitine(8) in the mitochondria. MAR02653 (EC 2.3.1.7), encoded by CRAT or CPT2.
- CoA + stearoylcarnitine <=> L-carnitine + stearoyl-CoA in the mitochondria. MAR02656 (EC 2.3.1.7), encoded by CRAT or CPT2.
- (13Z)-octadecenoyl-CoA + L-carnitine <=> CoA + octadecenoylcarnitine(5) in the mitochondria. MAR02659 (EC 2.3.1.7), encoded by CRAT or CPT2.
- L-carnitine [cytosol] + octadecenoylcarnitine(5) [mitochondria] => L-carnitine [mitochondria] + octadecenoylcarnitine(5) [cytosol]. MAR02658, encoded by SLC22A9 or SLC22A1 or SLC25A20 or SLC25A29 or SLC22A4. Closed in the default model.
- L-carnitine [cytosol] + octadecenoylcarnitine(7) [mitochondria] <=> L-carnitine [mitochondria] + octadecenoylcarnitine(7) [cytosol]. MAR02661, encoded by SLC22A9 or SLC22A1 or SLC25A20 or SLC25A29 or SLC22A4.
- CoA + octadecenoylcarnitine(7) <=> cis-vaccenoyl-CoA + L-carnitine in the mitochondria. MAR02662 (EC 2.3.1.7), encoded by CRAT or CPT2.
- L-carnitine [cytosol] + L-oleoylcarnitine [mitochondria] <=> L-carnitine [mitochondria] + L-oleoylcarnitine [cytosol]. MAR02664, encoded by SLC22A9 or SLC22A1 or SLC25A20 or SLC25A29 or SLC22A4. PMID 14598172, 18406340, 6361812, 8132483, 1735445, 1988962, 2351134, 2355017, 7892212.
- CoA + L-oleoylcarnitine <=> L-carnitine + oleoyl-CoA in the mitochondria. MAR02665 (EC 2.3.1.7), encoded by CRAT or CPT2. PMID 1735445, 1988962, 2355017, 6361812, 7892212.
- (9E)-octadecenoylcarnitine [cytosol] + L-carnitine [mitochondria] => (9E)-octadecenoylcarnitine [mitochondria] + L-carnitine [cytosol]. MAR02667, encoded by SLC22A9 or SLC22A1 or SLC25A20 or SLC25A29 or SLC22A4. Closed in the default model.
- (9E)-octadecenoyl-CoA + L-carnitine <=> (9E)-octadecenoylcarnitine + CoA in the mitochondria. MAR02668 (EC 2.3.1.7), encoded by CRAT or CPT2.
- L-carnitine [cytosol] + pentadecanoylcarnitine [mitochondria] => L-carnitine [mitochondria] + pentadecanoylcarnitine [cytosol]. MAR02624, encoded by SLC22A9 or SLC22A1 or SLC25A20 or SLC25A29 or SLC22A4. Closed in the default model.
- L-carnitine [cytosol] + octadecenoylcarnitine(11) [mitochondria] <=> L-carnitine [mitochondria] + octadecenoylcarnitine(11) [cytosol]. MAR02670, encoded by SLC22A9 or SLC22A1 or SLC25A20 or SLC25A29 or SLC22A4.
- (7Z)-octadecenoyl-CoA + L-carnitine <=> CoA + octadecenoylcarnitine(11) in the mitochondria. MAR02671 (EC 2.3.1.7), encoded by CRAT or CPT2.
- (6Z,9Z)-octadecadienoylcarnitine [cytosol] + L-carnitine [mitochondria] => (6Z,9Z)-octadecadienoylcarnitine [mitochondria] + L-carnitine [cytosol]. MAR02673, encoded by SLC22A9 or SLC22A1 or SLC25A20 or SLC25A29 or SLC22A4. Closed in the default model.
- (6Z,9Z)-octadecadienoyl-CoA + L-carnitine <=> (6Z,9Z)-octadecadienoylcarnitine + CoA in the mitochondria. MAR02674 (EC 2.3.1.7), encoded by CRAT or CPT2.
- L-carnitine [cytosol] + L-palmitoylcarnitine [mitochondria] => L-carnitine [mitochondria] + L-palmitoylcarnitine [cytosol]. MAR02629, encoded by SLC22A9 or SLC22A1 or SLC25A20 or SLC25A29 or SLC22A4. PMID 14598172, 18406340, 6361812, 8132483, 1735445, 1988962, 2351134, 2355017, 7892212, 9399886. Closed in the default model.
- L-carnitine [cytosol] + nonadecanoylcarnitine [mitochondria] <=> L-carnitine [mitochondria] + nonadecanoylcarnitine [cytosol]. MAR02676, encoded by SLC22A9 or SLC22A1 or SLC25A20 or SLC25A29 or SLC22A4.
- CoA + nonadecanoylcarnitine <=> L-carnitine + nonadecanoyl-CoA in the mitochondria. MAR02677 (EC 2.3.1.7), encoded by CRAT or CPT2.
- CoA + eicosanoylcarnitine <=> eicosanoyl-CoA + L-carnitine in the mitochondria. MAR02680 (EC 2.3.1.7), encoded by CRAT or CPT2.
- eicosenoylcarnitine(7) [mitochondria] + L-carnitine [cytosol] <=> eicosenoylcarnitine(7) [cytosol] + L-carnitine [mitochondria]. MAR02682, encoded by SLC22A9 or SLC22A1 or SLC25A20 or SLC25A29 or SLC22A4.
- (13Z)-eicosenoyl-CoA + L-carnitine <=> CoA + eicosenoylcarnitine(7) in the mitochondria. MAR02683 (EC 2.3.1.7), encoded by CRAT or CPT2.
- eicosenoylcarnitine(9) [mitochondria] + L-carnitine [cytosol] <=> eicosenoylcarnitine(9) [cytosol] + L-carnitine [mitochondria]. MAR02685, encoded by SLC22A9 or SLC22A1 or SLC25A20 or SLC25A29 or SLC22A4.
- (11Z)-eicosenoyl-CoA + L-carnitine <=> CoA + eicosenoylcarnitine(9) in the mitochondria. MAR02686 (EC 2.3.1.7), encoded by CRAT or CPT2.
- eicosenoylcarnitine(11) [mitochondria] + L-carnitine [cytosol] <=> eicosenoylcarnitine(11) [cytosol] + L-carnitine [mitochondria]. MAR02688, encoded by SLC22A9 or SLC22A1 or SLC25A20 or SLC25A29 or SLC22A4.
- 9-eicosenoyl-CoA + L-carnitine <=> CoA + eicosenoylcarnitine(11) in the mitochondria. MAR02689 (EC 2.3.1.7), encoded by CRAT or CPT2.
- (8Z,11Z)-eicosadienoylcarnitine [cytosol] + L-carnitine [mitochondria] <=> (8Z,11Z)-eicosadienoylcarnitine [mitochondria] + L-carnitine [cytosol]. MAR02691, encoded by SLC22A9 or SLC22A1 or SLC25A20 or SLC25A29 or SLC22A4.
- (8Z,11Z)-eicosadienoyl-CoA + L-carnitine <=> (8Z,11Z)-eicosadienoylcarnitine + CoA in the mitochondria. MAR02692 (EC 2.3.1.7), encoded by CRAT or CPT2.
- L-carnitine [cytosol] + palmitoleoyl-carnitine [mitochondria] => L-carnitine [mitochondria] + palmitoleoyl-carnitine [cytosol]. MAR02638, encoded by SLC22A9 or SLC22A1 or SLC25A20 or SLC25A29 or SLC22A4. PMID 14598172, 18406340, 6361812, 8132483, 1735445, 1988962, 2351134, 2355017, 7892212. Closed in the default model.
- (5Z,8Z,11Z)-eicosatrienoylcarnitine [cytosol] + L-carnitine [mitochondria] <=> (5Z,8Z,11Z)-eicosatrienoylcarnitine [mitochondria] + L-carnitine [cytosol]. MAR02695, encoded by SLC22A9 or SLC22A1 or SLC25A20 or SLC25A29 or SLC22A4.
- (5Z,8Z,11Z)-eicosatrienoyl-CoA + L-carnitine <=> (5Z,8Z,11Z)-eicosatrienoylcarnitine + CoA in the mitochondria. MAR02697 (EC 2.3.1.7), encoded by CRAT or CPT2.
- heptadecanoylcarnitine [mitochondria] + L-carnitine [cytosol] => heptadecanoylcarnitine [cytosol] + L-carnitine [mitochondria]. MAR02644, encoded by SLC22A9 or SLC22A1 or SLC25A20 or SLC25A29 or SLC22A4. Closed in the default model.
- heneicosanoylcarnitine [mitochondria] + L-carnitine [cytosol] <=> heneicosanoylcarnitine [cytosol] + L-carnitine [mitochondria]. MAR02700, encoded by SLC22A9 or SLC22A1 or SLC25A20 or SLC25A29 or SLC22A4.
- CoA + heneicosanoylcarnitine <=> heneicosanoyl-CoA + L-carnitine in the mitochondria. MAR02701 (EC 2.3.1.7), encoded by CRAT or CPT2.
- docosanoylcarnitine [mitochondria] + L-carnitine [cytosol] <=> docosanoylcarnitine [cytosol] + L-carnitine [mitochondria]. MAR02703, encoded by SLC22A9 or SLC22A1 or SLC25A20 or SLC25A29 or SLC22A4.
- CoA + docosanoylcarnitine <=> docosanoyl-CoA + L-carnitine in the mitochondria. MAR02704 (EC 2.3.1.7), encoded by CRAT or CPT2.
- docosenoylcarnitine [mitochondria] + L-carnitine [cytosol] <=> docosenoylcarnitine [cytosol] + L-carnitine [mitochondria]. MAR02706, encoded by SLC22A9 or SLC22A1 or SLC25A20 or SLC25A29 or SLC22A4.
- (13Z)-docosenoyl-CoA + L-carnitine <=> CoA + docosenoylcarnitine in the mitochondria. MAR02707 (EC 2.3.1.7), encoded by CRAT or CPT2.
- docosenoylcarnitine(11) [mitochondria] + L-carnitine [cytosol] <=> docosenoylcarnitine(11) [cytosol] + L-carnitine [mitochondria]. MAR02709, encoded by SLC22A9 or SLC22A1 or SLC25A20 or SLC25A29 or SLC22A4.
- (11Z)-docosenoyl-CoA + L-carnitine <=> CoA + docosenoylcarnitine(11) in the mitochondria. MAR02710 (EC 2.3.1.7), encoded by CRAT or CPT2.
- L-carnitine [cytosol] + octadecatrienoylcarnitine [mitochondria] <=> L-carnitine [mitochondria] + octadecatrienoylcarnitine [cytosol]. MAR02712, encoded by SLC22A9 or SLC22A1 or SLC25A20 or SLC25A29 or SLC22A4.
- CoA + octadecatrienoylcarnitine <=> L-carnitine + linolenoyl-CoA in the mitochondria. MAR02713 (EC 2.3.1.7), encoded by CRAT or CPT2.
- (6Z,9Z,12Z,15Z)-octadecatetraenoylcarnitine [cytosol] + L-carnitine [mitochondria] => (6Z,9Z,12Z,15Z)-octadecatetraenoylcarnitine [mitochondria] + L-carnitine [cytosol]. MAR02715, encoded by SLC22A9 or SLC22A1 or SLC25A20 or SLC25A29 or SLC22A4. Closed in the default model.
- (6Z,9Z,12Z,15Z)-octadecatetraenoyl-CoA + L-carnitine <=> (6Z,9Z,12Z,15Z)-octadecatetraenoylcarnitine + CoA in the mitochondria. MAR02716 (EC 2.3.1.7), encoded by CRAT or CPT2.
- L-carnitine [cytosol] + stearoylcarnitine [mitochondria] => L-carnitine [mitochondria] + stearoylcarnitine [cytosol]. MAR02655, encoded by SLC22A9 or SLC22A1 or SLC25A20 or SLC25A29 or SLC22A4. Closed in the default model.
- (8Z,11Z,14Z,17Z)-eicosatetraenoylcarnitine [cytosol] + L-carnitine [mitochondria] => (8Z,11Z,14Z,17Z)-eicosatetraenoylcarnitine [mitochondria] + L-carnitine [cytosol]. MAR02718, encoded by SLC22A9 or SLC22A1 or SLC25A20 or SLC25A29 or SLC22A4. Closed in the default model.
- (8Z,11Z,14Z,17Z)-eicosatetraenoyl-CoA + L-carnitine <=> (8Z,11Z,14Z,17Z)-eicosatetraenoylcarnitine + CoA in the mitochondria. MAR02719 (EC 2.3.1.7), encoded by CRAT or CPT2.
- eicosanoylcarnitine [mitochondria] + L-carnitine [cytosol] => eicosanoylcarnitine [cytosol] + L-carnitine [mitochondria]. MAR02679, encoded by SLC22A9 or SLC22A1 or SLC25A20 or SLC25A29 or SLC22A4. Closed in the default model.
- (5Z,8Z,11Z,14Z,17Z)-eicosapentaenoylcarnitine [cytosol] + L-carnitine [mitochondria] => (5Z,8Z,11Z,14Z,17Z)-eicosapentaenoylcarnitine [mitochondria] + L-carnitine [cytosol]. MAR02722, encoded by SLC22A9 or SLC22A1 or SLC25A20 or SLC25A29 or SLC22A4. Closed in the default model.
- (5Z,8Z,11Z,14Z,17Z)-eicosapentaenoyl-CoA + L-carnitine <=> (5Z,8Z,11Z,14Z,17Z)-eicosapentaenoylcarnitine + CoA in the mitochondria. MAR02724 (EC 2.3.1.7), encoded by CRAT or CPT2.
- (7Z,10Z,13Z,16Z,19Z)-docosapentaenoylcarnitine [cytosol] + L-carnitine [mitochondria] <=> (7Z,10Z,13Z,16Z,19Z)-docosapentaenoylcarnitine [mitochondria] + L-carnitine [cytosol]. MAR02727, encoded by SLC22A9 or SLC22A1 or SLC25A20 or SLC25A29 or SLC22A4.
- (7Z,10Z,13Z,16Z,19Z)-docosapentaenoyl-CoA + L-carnitine <=> (7Z,10Z,13Z,16Z,19Z)-docosapentaenoylcarnitine + CoA in the mitochondria. MAR02729 (EC 2.3.1.7), encoded by CRAT or CPT2.
- docosahexaenoylcarnitine [mitochondria] + L-carnitine [cytosol] => docosahexaenoylcarnitine [cytosol] + L-carnitine [mitochondria]. MAR02731, encoded by SLC22A9 or SLC22A1 or SLC25A20 or SLC25A29 or SLC22A4. Closed in the default model.
- (4Z,7Z,10Z,13Z,16Z,19Z)-docosahexaenoyl-CoA + L-carnitine <=> CoA + docosahexaenoylcarnitine in the mitochondria. MAR02732 (EC 2.3.1.7), encoded by CRAT or CPT2.
- (11Z,14Z,17Z)-eicosatrienoylcarnitine [cytosol] + L-carnitine [mitochondria] <=> (11Z,14Z,17Z)-eicosatrienoylcarnitine [mitochondria] + L-carnitine [cytosol]. MAR02734, encoded by SLC22A9 or SLC22A1 or SLC25A20 or SLC25A29 or SLC22A4.
- (11Z,14Z,17Z)-eicosatrienoyl-CoA + L-carnitine <=> (11Z,14Z,17Z)-eicosatrienoylcarnitine + CoA in the mitochondria. MAR02735 (EC 2.3.1.7), encoded by CRAT or CPT2.
- 13,16,19-docosatrienoylcarnitine [cytosol] + L-carnitine [mitochondria] <=> 13,16,19-docosatrienoylcarnitine [mitochondria] + L-carnitine [cytosol]. MAR02737, encoded by SLC22A9 or SLC22A1 or SLC25A20 or SLC25A29 or SLC22A4.
- 13,16,19-docosatrienoyl-CoA + L-carnitine <=> 13,16,19-docosatrienoylcarnitine + CoA in the mitochondria. MAR02738 (EC 2.3.1.7), encoded by CRAT or CPT2.
- 10,13,16,19-docosatetraenoylcarnitine [cytosol] + L-carnitine [mitochondria] <=> 10,13,16,19-docosatetraenoylcarnitine [mitochondria] + L-carnitine [cytosol]. MAR02740, encoded by SLC22A9 or SLC22A1 or SLC25A20 or SLC25A29 or SLC22A4.
- 10,13,16,19-docosatetraenoyl-CoA + L-carnitine <=> 10,13,16,19-docosatetraenoylcarnitine + CoA in the mitochondria. MAR02741 (EC 2.3.1.7), encoded by CRAT or CPT2.
- L-carnitine [cytosol] + linoleic-carnitine [mitochondria] => L-carnitine [mitochondria] + linoleic-carnitine [cytosol]. MAR02744, encoded by SLC22A9 or SLC22A1 or SLC25A20 or SLC25A29 or SLC22A4. Closed in the default model.
- CoA + gamma-linolenoylcarnitine <=> gamma-linolenoyl-CoA + L-carnitine in the mitochondria. MAR02750 (EC 2.3.1.7), encoded by CRAT or CPT2.
- CoA + eicosatrienoylcarnitine <=> dihomo-gamma-linolenoyl-CoA + L-carnitine in the mitochondria. MAR02754 (EC 2.3.1.7), encoded by CRAT or CPT2.
- arachidonyl-carnitine + CoA <=> arachidonyl-CoA + L-carnitine in the mitochondria. MAR02758 (EC 2.3.1.7), encoded by CRAT or CPT2. KEGG R01923.
- (7Z,10Z,13Z,16Z)-docosatetraenoyl-CoA + L-carnitine <=> CoA + ocosatetraenoylcarnitine in the mitochondria. MAR02761 (EC 2.3.1.7), encoded by CRAT or CPT2.
- L-carnitine [cytosol] + ocosatetraenoylcarnitine [mitochondria] => L-carnitine [mitochondria] + ocosatetraenoylcarnitine [cytosol]. MAR02760, encoded by SLC22A9 or SLC22A1 or SLC25A20 or SLC25A29 or SLC22A4. Closed in the default model.
- (4Z,7Z,10Z,13Z,16Z)-docosapentaenoylcarnitine [cytosol] + L-carnitine [mitochondria] => (4Z,7Z,10Z,13Z,16Z)-docosapentaenoylcarnitine [mitochondria] + L-carnitine [cytosol]. MAR02764, encoded by SLC22A9 or SLC22A1 or SLC25A20 or SLC25A29 or SLC22A4. Closed in the default model.
- (4Z,7Z,10Z,13Z,16Z)-docosapentaenoyl-CoA + L-carnitine <=> (4Z,7Z,10Z,13Z,16Z)-docosapentaenoylcarnitine + CoA in the mitochondria. MAR02766 (EC 2.3.1.7), encoded by CRAT or CPT2.
- gamma-linolenoylcarnitine [mitochondria] + L-carnitine [cytosol] => gamma-linolenoylcarnitine [cytosol] + L-carnitine [mitochondria]. MAR02748, encoded by SLC22A9 or SLC22A1 or SLC25A20 or SLC25A29 or SLC22A4. Closed in the default model.
- eicosadienoylcarnitine [mitochondria] + L-carnitine [cytosol] <=> eicosadienoylcarnitine [cytosol] + L-carnitine [mitochondria]. MAR02769, encoded by SLC22A9 or SLC22A1 or SLC25A20 or SLC25A29 or SLC22A4.
- (11Z,14Z)-eicosadienoyl-CoA + L-carnitine <=> CoA + eicosadienoylcarnitine in the mitochondria. MAR02770 (EC 2.3.1.7), encoded by CRAT or CPT2.
- (13Z,16Z)-docosadienoylcarnitine [cytosol] + L-carnitine [mitochondria] <=> (13Z,16Z)-docosadienoylcarnitine [mitochondria] + L-carnitine [cytosol]. MAR02772, encoded by SLC22A9 or SLC22A1 or SLC25A20 or SLC25A29 or SLC22A4.
- (13Z,16Z)-docosadienoyl-CoA + L-carnitine <=> (13Z,16Z)-docosadienoylcarnitine + CoA + H+ in the mitochondria. MAR02773 (EC 2.3.1.7), encoded by CRAT or CPT2.
- eicosatrienoylcarnitine [mitochondria] + L-carnitine [cytosol] => eicosatrienoylcarnitine [cytosol] + L-carnitine [mitochondria]. MAR02753, encoded by SLC22A9 or SLC22A1 or SLC25A20 or SLC25A29 or SLC22A4. Closed in the default model.
- 10,13,16-docosatrienoylcarnitine [cytosol] + L-carnitine [mitochondria] <=> 10,13,16-docosatrienoylcarnitine [mitochondria] + L-carnitine [cytosol]. MAR02775, encoded by SLC22A9 or SLC22A1 or SLC25A20 or SLC25A29 or SLC22A4.
- 10,13,16-docosatrienoyl-CoA + L-carnitine <=> 10,13,16-docosatrienoylcarnitine + CoA in the mitochondria. MAR02776 (EC 2.3.1.7), encoded by CRAT or CPT2.
- arachidonyl-carnitine [mitochondria] + L-carnitine [cytosol] => arachidonyl-carnitine [cytosol] + L-carnitine [mitochondria]. MAR02757, encoded by SLC22A9 or SLC22A1 or SLC25A20 or SLC25A29 or SLC22A4. Closed in the default model.
- 4(R),8-dimethyl-nonanoyl-CoA + L-carnitine <=> 4,8-dimethylnonanoylcarnitine + CoA in the mitochondria. MAR03519, no gene assigned. MetaNetX MNXR96377.
- 4,8-dimethylnonanoylcarnitine [cytosol] + L-carnitine [mitochondria] <=> 4,8-dimethylnonanoylcarnitine [mitochondria] + L-carnitine [cytosol]. MAR03520, no gene assigned. MetaNetX MNXR97625.
- 2,6-dimethylheptanoyl-carnitine [cytosol] + L-carnitine [mitochondria] <=> 2,6-dimethylheptanoyl-carnitine [mitochondria] + L-carnitine [cytosol]. MAR08418, no gene assigned. MetaNetX MNXR96377.
- 2(S),6-dimethyl-heptanoyl-CoA + L-carnitine <=> 2,6-dimethylheptanoyl-carnitine + CoA in the mitochondria. MAR08417, no gene assigned. MetaNetX MNXR97521.
- CoA + linoleic-carnitine => L-carnitine + linoleoyl-CoA in the mitochondria. MAR02745 (EC 2.3.1.7), encoded by CRAT or CPT2.